One subsystem of EcuniculiEC3 (maureencarey/paradigm), a genome-scale metabolic model of an organism or community that the file does not name: 19 reactions and 14 genes.
The model file names no subsystems; reactions are grouped by the subsystem or pathway that their identifiers have in BiGG, VMH, KEGG or MetaCyc, so a group may be only a fragment of its pathway.

reaction | equation | compartment | EC | gene rule | PMID
Acetate-CoA ligase (ADP-forming) | ATP + CoA + Propionate (n-C3:0) => ADP + Phosphate + Propanoyl-CoA | cytoplasm | 6.2.1.13 | AEWR_050250-t26_1-p1 | -
L-fucose isomerase | D Arabinose => D-Ribulose | cytoplasm | 5.3.1.3 | AEWR_100620-t26_1-p1 | -
Phosphofructokinase | ATP + D-Tagatose 6-phosphate => ADP + H+ + D-Tagatose 1,6-biphosphate | cytoplasm | 2.7.1.144, 2.7.1.11, 2.7.1.56 | (AEWR_030620-t26_1-p1 and AEWR_030620-t26_1-p1) or AEWR_030620-t26_1-p1 | -
2,5-diketo-D-gluconate reductase | 2,5-diketo-D-gluconate + H+ + NADPH => 2-Dehydro-L-gulonate + NADP+ | cytoplasm | - | AEWR_010810-t26_1-p1 | -
Alcohol dehydrogenase (glycerol) | D-Glyceraldehyde + H+ + NADH => Glycerol + NAD+ | cytoplasm | 1.1.1.21, 1.1.1.72 | AEWR_010810-t26_1-p1 | -
Phosphoglucomutase | D-Glucose 1-phosphate => D-Glucose 6-phosphate | cytoplasm | 5.4.2.5, 5.4.2.8, 5.4.2.2 | AEWR_010480-t26_1-p1 or AEWR_030270-t26_1-p1 or AEWR_100980-t26_1-p1 | -
Alpha,alpha-trehalose-phosphate synthase (UDP-forming) | D-Glucose 6-phosphate + UDPglucose => H+ + Alpha,alpha'-Trehalose 6-phosphate + UDP | cytoplasm | 2.4.1.15 | (AEWR_010630-t26_1-p1 and AEWR_010700-t26_1-p1) or AEWR_010630-t26_1-p1 | -
Trehalose-phosphatase | H2O + Alpha,alpha'-Trehalose 6-phosphate => Phosphate + Trehalose | cytoplasm | 3.1.3.12 | (AEWR_010630-t26_1-p1 and AEWR_010700-t26_1-p1) or AEWR_010700-t26_1-p1 | -
Alpha,alpha-trehalase | H2O + Trehalose => 2 D-Glucose | cytoplasm | 3.2.1.28 | AEWR_021330-t26_1-p1 | -
Phosphomannomutase | D-Mannose 1-phosphate => D-Mannose 6-phosphate | cytoplasm | 5.4.2.8 | AEWR_110680-t26_1-p1 or AEWR_050190-t26_1-p1 or AEWR_030270-t26_1-p1 | -
Mannose-6-phosphate isomerase | D-Mannose 6-phosphate => D-Fructose 6-phosphate | cytoplasm | 5.3.1.8 | AEWR_110680-t26_1-p1 | -
Phosphopentomutase | Alpha-D-Ribose 1-phosphate => Alpha-D-Ribose 5-phosphate | cytoplasm | 5.4.2.7, 5.4.2.2 | AEWR_030270-t26_1-p1 | -
Galactokinase | ATP + D-Galactose => ADP + Alpha-D-Galactose 1-phosphate + H+ | cytoplasm | 2.7.1.6 | AEWR_081470 | -
Allose 6-phosphate isomerase | D-Allose 6-phosphate => Allulose 6-phosphate | cytoplasm | 5.3.1.6 | AEWR_100060 | -
Allantoate amidohydrolase | Allantoate + 2 H2O + 2 H+ => CO2 + 2 Ammonium + (-)-Ureidoglycolate | cytoplasm | 3.5.3.9 | - | -
Tartronate semialdehyde reductase | 2-Hydroxy-3-oxopropanoate + H+ + NADH => (R)-Glycerate + NAD+ | cytoplasm | 1.1.1.60 | - | -
Phosphopentomutase 2 (deoxyribose) | 2-Deoxy-D-ribose 1-phosphate => 2-Deoxy-D-ribose 5-phosphate | cytoplasm | 5.4.2.7 | - | -
Deoxyribose-phosphate aldolase | 2-Deoxy-D-ribose 5-phosphate => Acetaldehyde + Glyceraldehyde 3-phosphate | cytoplasm | 4.1.2.4 | - | -
Aldehyde dehydrogenase (acetaldehyde, NADP) | Acetaldehyde + H2O + NADP+ => Acetate + 2 H+ + NADPH | cytoplasm | 1.2.1.4, 1.2.1.-, 1.2.1.5 | - | -

Genes: AEWR_050250-t26_1-p1, AEWR_021330-t26_1-p1, AEWR_100620-t26_1-p1, AEWR_110680-t26_1-p1, AEWR_030620-t26_1-p1, AEWR_010630-t26_1-p1, AEWR_010700-t26_1-p1, AEWR_010810-t26_1-p1, AEWR_010480-t26_1-p1, AEWR_030270-t26_1-p1, AEWR_100980-t26_1-p1, AEWR_050190-t26_1-p1, AEWR_081470, AEWR_100060

Subsystem: Alternate Carbon Metabolism